# Phosphatidylcholine Biosynthesis PC(20:4(5Z,8Z,11Z,14Z)/22:4(7Z,10Z,13Z,16Z)) (SMP0080793, PW081809)

Organism: Bos taurus
Category: Metabolic
Propagated by homology from PW015602

## Description
Phosphatidylcholines (PC) are a class of phospholipids that incorporate a phosphocholine headgroup into a diacylglycerol backbone. They are the most abundant phospholipid in eukaryotic cell membranes and has both structural and signalling roles. In eukaryotes, there exist two phosphatidylcholine biosynthesis pathways: the Kennedy pathway and the methylation pathway. The Kennedy pathway begins with the direct phosphorylation of free choline into phosphocholine followed by conversion into CDP-choline and subsequently phosphatidylcholine. It is the major synthesis route in animals. The methylation pathway involves the 3 successive methylations of phosphatidylethanolamine to form phosphatidylcholine. The first reaction of the Kennedy pathway involves the cytosol-localized enzyme choline/ethanolamine kinase catalyzing the conversion of choline into phosphocholine. Second, choline-phosphate cytidylyltransferase, localized to the endoplasmic reticulum membrane, catalyzes the conversion of phosphocholine to CDP-choline. Last, choline/ethanolaminephosphotransferase catalyzes phosphatidylcholine biosynthesis from CDP-choline. It requires either magnesium or manganese ions as cofactors. A parallel Kennedy pathway forms phosphatidylethanolamine from ethanolamine - the only difference being a different enzyme, ethanolamine-phosphate cytidylyltransferase, catalyzing the second step. Phosphatidylethanolamine is also synthesized from phosphatidylserine in the mitochondrial membrane by phosphatidylserine decarboxylase. Phosphatidylethanolamine funnels into the methylation pathway in which phosphatidylethanolamine N-methyltransferase (PEMT) then catalyzes three sequential N-methylation steps to convert phosphatidylethanolamine to phosphatidylcholine. PEMT uses S-adenosyl-L-methionine as a methyl donor.

## Reactions and transport
1. PS(20:4(5Z,8Z,11Z,14Z)/22:4(7Z,10Z,13Z,16Z)) => PE(20:4(5Z,8Z,11Z,14Z)/22:4(7Z,10Z,13Z,16Z)) + Carbon dioxide; enzyme: Phosphatidylserine decarboxylase proenzyme, mitochondrial (PISD)
2. Transport: PE(20:4(5Z,8Z,11Z,14Z)/22:4(7Z,10Z,13Z,16Z)) [Endoplasmic Reticulum Membrane] => PE(20:4(5Z,8Z,11Z,14Z)/22:4(7Z,10Z,13Z,16Z)) [Mitochondrial membrane]
3. Transport: PE(20:4(5Z,8Z,11Z,14Z)/22:4(7Z,10Z,13Z,16Z)) [Mitochondrial Inner Membrane] => PE(20:4(5Z,8Z,11Z,14Z)/22:4(7Z,10Z,13Z,16Z)) [Mitochondrial membrane]
4. PE(20:4(5Z,8Z,11Z,14Z)/22:4(7Z,10Z,13Z,16Z)) + S-Adenosylmethionine => PE-NMe(20:4(5Z,8Z,11Z,14Z)/22:4(7Z,10Z,13Z,16Z)) + S-Adenosylhomocysteine; enzyme: Phosphatidylethanolamine N-methyltransferase (PEMT)
5. PE-NMe(20:4(5Z,8Z,11Z,14Z)/22:4(7Z,10Z,13Z,16Z)) + S-Adenosylmethionine => S-Adenosylhomocysteine + PE-NMe2(20:4(5Z,8Z,11Z,14Z)/22:4(7Z,10Z,13Z,16Z)); enzyme: Phosphatidylethanolamine N-methyltransferase (PEMT); EC 2.1.1.71
6. PE-NMe2(20:4(5Z,8Z,11Z,14Z)/22:4(7Z,10Z,13Z,16Z)) + S-Adenosylmethionine => S-Adenosylhomocysteine + PC(20:4(5Z,8Z,11Z,14Z)/22:4(7Z,10Z,13Z,16Z)); enzyme: Phosphatidylethanolamine N-methyltransferase (PEMT); EC 2.1.1.71
7. Transport: PC(20:4(5Z,8Z,11Z,14Z)/22:4(7Z,10Z,13Z,16Z)) [Endoplasmic Reticulum Membrane] => PC(20:4(5Z,8Z,11Z,14Z)/22:4(7Z,10Z,13Z,16Z)) [Mitochondrial membrane]
8. Ethanolamine + Adenosine triphosphate => Adenosine diphosphate + Hydrogen Ion + O-Phosphoethanolamine; enzyme: Choline kinase alpha (CHKA); EC 2.7.1.82
9. Cytidine triphosphate + O-Phosphoethanolamine => CDP-Ethanolamine + Pyrophosphate; enzyme: Ethanolamine-phosphate cytidylyltransferase (PCYT2); EC 2.7.7.14
10. DG(20:4(5Z,8Z,11Z,14Z)/22:4(7Z,10Z,13Z,16Z)/0:0) + CDP-Ethanolamine => Cytidine monophosphate + PE(20:4(5Z,8Z,11Z,14Z)/22:4(7Z,10Z,13Z,16Z)); enzyme: Ethanolaminephosphotransferase 1 (SELENOI)
11. Choline + Adenosine triphosphate => Adenosine diphosphate + Phosphorylcholine; enzyme: Choline kinase alpha (CHKA)
12. Cytidine triphosphate + Phosphorylcholine => CDP-Choline + Pyrophosphate; enzyme: Ethanolamine-phosphate cytidylyltransferase (PCYT2); EC 2.7.7.15
13. DG(20:4(5Z,8Z,11Z,14Z)/22:4(7Z,10Z,13Z,16Z)/0:0) + CDP-Choline => Cytidine monophosphate + Hydrogen Ion + PC(20:4(5Z,8Z,11Z,14Z)/22:4(7Z,10Z,13Z,16Z)); enzyme: Ethanolaminephosphotransferase 1 (SELENOI)

## Proteins
Phosphatidylethanolamine N-methyltransferase (PEMT, Q7YRH6); Phosphatidylserine decarboxylase proenzyme, mitochondrial (PISD, Q58DH2); Ethanolamine-phosphate cytidylyltransferase (PCYT2, Q5EA75); Choline kinase alpha (CHKA, F1MI39); Ethanolaminephosphotransferase 1 (SELENOI, Q17QM4)

## Metabolites
Adenosine diphosphate; Adenosine triphosphate; CDP-Choline; CDP-Ethanolamine; Carbon dioxide; Choline; Cytidine monophosphate; Cytidine triphosphate; DG(20:4(5Z,8Z,11Z,14Z)/22:4(7Z,10Z,13Z,16Z)/0:0); Ethanolamine; Hydrogen Ion; O-Phosphoethanolamine; PC(20:4(5Z,8Z,11Z,14Z)/22:4(7Z,10Z,13Z,16Z)); PE(20:4(5Z,8Z,11Z,14Z)/22:4(7Z,10Z,13Z,16Z)); PE-NMe(20:4(5Z,8Z,11Z,14Z)/22:4(7Z,10Z,13Z,16Z)); PE-NMe2(20:4(5Z,8Z,11Z,14Z)/22:4(7Z,10Z,13Z,16Z)); PS(20:4(5Z,8Z,11Z,14Z)/22:4(7Z,10Z,13Z,16Z)); Phosphorylcholine; Pyrophosphate; S-Adenosylhomocysteine; S-Adenosylmethionine